iBsu1103 (SophiaSantos/DesignOptimizationMicrobialCommunities): Phenylalanine, tyrosine and tryptophan biosynthesis
Organism: an organism or community that the file does not name
19 reactions.
The model file names no subsystems; reactions are grouped by the subsystem or pathway that their identifiers have in BiGG, VMH, KEGG or MetaCyc, so a group may be only a fragment of its pathway.

reaction | equation | compartment | EC | gene rule | PMID
rxn01740: Shikimate:NADP+ 5-oxidoreductase | NADP+_C21H26N7O17P3 + Shikimate_C7H9O5 <-> H+ + NADPH_C21H27N7O17P3 + 3-Dehydroshikimate_C7H7O5 | cytosol | 1.1.1.25, 1.1.1.282 | - | -
rxn01739: ATP:shikimate 3-phosphotransferase | Shikimate_C7H9O5 + ATP_C10H13N5O13P3 <-> Shikimate 3-phosphate + ADP_C10H13N5O10P2 | cytosol | 2.7.1.71 | - | -
rxn02476: Phosphoenolpyruvate:3-phosphoshikimate | Shikimate 3-phosphate + Phosphoenolpyruvate_C3H3O6P <-> H+ + 5-O-(1-Carboxyvinyl)-3-phosphoshikimate_C10H10O10P + Orthophosphate_HO4P | cytosol | 2.5.1.19 | - | -
rxn01255: 5-O-(1-Carboxyvinyl)-3-phosphoshikimate phosphate-lyase | 5-O-(1-Carboxyvinyl)-3-phosphoshikimate_C10H10O10P -> H+ + Chorismate_C10H8O6 + Orthophosphate_HO4P | cytosol | 4.2.3.5 | - | -
rxn00726: Chorismate pyruvate-lyase (amino-accepting) | NH3_H4N + Chorismate_C10H8O6 -> H2O_H2O + Anthranilate_C7H6NO2 + H+ + Pyruvate_C3H3O3 | cytosol | 4.1.3.27 | - | -
rxn00791: N-(5-Phospho-D-ribosyl)anthranilate:pyrophosphate | Anthranilate_C7H6NO2 + 5-Phospho-alpha-D-ribose 1-diphosphate -> Pyrophosphate_H2O7P2 + N-(5-Phospho-D-ribosyl)anthranilate_C12H14NO9P | cytosol | 2.4.2.18 | - | -
rxn02508: N-(5-Phospho-beta-D-ribosyl)anthranilate ketol-isomerase | N-(5-Phospho-D-ribosyl)anthranilate_C12H14NO9P <-> 1-(2-Carboxyphenylamino)-1'-deoxy-D-ribulose 5'-phosphate | cytosol | 5.3.1.24 | - | -
rxn02507: 1-(2-Carboxyphenylamino)-1-deoxy-D-ribulose-5-phosphate | H+ + 1-(2-Carboxyphenylamino)-1'-deoxy-D-ribulose 5'-phosphate -> H2O_H2O + Indoleglycerol phosphate + CO2_CO2 | cytosol | 4.1.1.48 | - | -
rxn01682: (1S,2R)-1-C-(indol-3-yl)glycerol 3-phosphate | Indoleglycerol phosphate <-> D-Glyceraldehyde 3-phosphate + Indole_C8H7N | cytosol | 4.1.2.8, 4.2.1.20 | - | -
rxn00474: L-Serine hydro-lyase (adding indoleglycerol-phosphate) | Indole_C8H7N + L-Serine_C3H7NO3 <-> L-Tryptophan + H2O_H2O | cytosol | 4.2.1.122, 4.2.1.20 | - | -
rxn01332: Phosphoenolpyruvate:D-erythrose-4-phosphate | H2O_H2O + D-Erythrose 4-phosphate + Phosphoenolpyruvate_C3H3O6P -> 2-Dehydro-3-deoxy-D-arabino-heptonate 7-phosphate + H+ + Orthophosphate_HO4P | cytosol | 2.5.1.54, 4.1.2.15 | - | -
rxn02212: 2-Dehydro-3-deoxy-D-arabino-heptonate 7-phosphate phosphate-lyase | 2-Dehydro-3-deoxy-D-arabino-heptonate 7-phosphate -> 3-Dehydroquinate_C7H9O6 + H+ + Orthophosphate_HO4P | cytosol | 4.2.3.4 | - | -
rxn02213: 3-Dehydroquinate hydro-lyase | 3-Dehydroquinate_C7H9O6 -> H2O_H2O + 3-Dehydroshikimate_C7H7O5 | cytosol | 4.2.1.10 | - | -
rxn00727: Chorismate pyruvate-lyase (amino-accepting) | Chorismate_C10H8O6 + L-Glutamine -> L-Tyrosine + Anthranilate_C7H6NO2 + H+ + Pyruvate_C3H3O3 | cytosol | 4.1.3.27 | - | -
rxn01256: Chorismate pyruvatemutase | Chorismate_C10H8O6 -> Prephenate_C10H8O6 | cytosol | 5.4.99.5 | - | -
rxn01000: Prephenate hydro-lyase (decarboxylating) | H+ + Prephenate_C10H8O6 -> H2O_H2O + Phenylpyruvate_C9H7O3 + CO2_CO2 | cytosol | 4.2.1.51, 4.2.1.91 | - | -
rxn01268: Prephenate:NAD+ oxidoreductase(decarboxylating) | NAD+_C21H26N7O14P2 + Prephenate_C10H8O6 -> 3-(4-Hydroxyphenyl)pyruvate_C9H7O4 + NADH_C21H27N7O14P2 + CO2_CO2 | cytosol | 1.3.1.12 | - | -
rxn01270: L-Aspartate:2-oxoglutarate aminotransferase | Oxaloacetate_C4H2O5 + L-Arogenate_C10H12NO5 <-> L-Aspartate_C4H6NO4 + Prephenate_C10H8O6 | cytosol | 2.6.1.57, 2.6.1.78 | - | -
rxn00490: L-Arogenate hydro-lyase (decarboxylating) | H+ + L-Arogenate_C10H12NO5 -> H2O_H2O + CO2_CO2 + L-Phenylalanine | cytosol | 4.2.1.51, 4.2.1.91 | - | -